Glutamate metabolism in Acinetobacter nosocomialis NIPH 2119
Subsystem of AGORA2 Acinetobacter nosocomialis NIPH 2119, a genome-scale metabolic model of Acinetobacter nosocomialis NIPH 2119, version 2.01. It holds 9 reactions and 11 genes.

reaction | equation | compartment | EC | gene rule | PMID
glutamate racemase | D-Glutamate <-> L-glutamate | cytosol | 5.1.1.3 | F984_RS18755 or F984_RS16415 | -
Glutamine Synthetase | ATP + L-glutamate + Ammonium -> ADP + L-glutamine + H+ + phosphate | cytosol | 6.3.1.2 | F984_RS05575 | -
glutaminase | L-glutamine + H2O -> L-glutamate + Ammonium | cytosol | 1.4.1.13, 1.4.7.1, 3.5.1.2, 3.5.1.38, 4.3.3.6, 6.3.4.2, 6.3.5.2, 6.3.5.4, 6.3.5.5 | F984_RS13585 or F984_RS14120 | -
glutamate dehydrogenase (NAD) | L-glutamate + H2O + NAD+ -> 2-Oxoglutarate + H+ + NADH + Ammonium | cytosol | 1.4.1.4 | F984_RS20085 | -
4-aminobutyrate transaminase | 4-Aminobutanoate + 2-Oxoglutarate -> L-glutamate + Succinic semialdehyde | cytosol | 2.6.1.19 | F984_RS19355 | -
glutamate dehydrogenase (NADP) | L-glutamate + H2O + NADP+ <-> 2-Oxoglutarate + H+ + NADPH + Ammonium | cytosol | 1.4.1.4 | F984_RS20085 or F984_RS13270 | -
L-Glutamate:NADP+ oxidoreductase (transaminating) | 2 L-glutamate + NADP+ <-> 2-Oxoglutarate + L-glutamine + H+ + NADPH | cytosol | 1.4.1.13 | F984_RS19825 and F984_RS19830 | -
1-pyrroline-5-carboxylate dehydrogenase | 1-Pyrroline-5-carboxylate + 2 H2O + NAD+ -> L-glutamate + H+ + NADH | cytosol | 1.5.1.12 | F984_RS10450 | -
1-pyrroline-5-carboxylate dehydrogenase | L-Glutamate 5-semialdehyde + H2O + NAD+ -> L-glutamate + 2 H+ + NADH | cytosol | 1.5.1.12 | F984_RS10450 | -

Genes: F984_RS19355, F984_RS05575, F984_RS20085, F984_RS13270, F984_RS13585, F984_RS14120, F984_RS19825, F984_RS19830, F984_RS18755, F984_RS16415, F984_RS10450